Pathway: Glutathione metabolism - Geobacter sp. FeAm09
KEGG pathway gef00480
Organism: Geobacter sp. FeAm09 (Prokaryotes > Bacteria > Thermodesulfobacteriota > Geobacter)
Genes are placed on KEGG's reference pathway by orthology. The organism may not use every step.
Class: Metabolism > Metabolism of other amino acids

Reactions:
* Cys-Gly => Glycine + L-Cysteine. Cys-Gly + H2O <=> L-Cysteine + Glycine (R00899, EC 3.4.11.2). Catalysed by aminopeptidase N: pepN (FO488_12070).
* R-S-Cysteinylglycine => S-Substituted L-cysteine + Glycine. R-S-Cysteinylglycine + H2O <=> S-Substituted L-cysteine + Glycine (R04951, EC 3.4.11.2). Catalysed by aminopeptidase N: pepN.
* NADP+ => NADPH. Isocitrate + NADP+ <=> 2-Oxoglutarate + CO2 + NADPH + H+ (R00267, EC 1.1.1.42). Catalysed by isocitrate dehydrogenase: FO488_10150.
